One subsystem of Lactobacillus rhamnosus CASL (Tjmoutinho/Lactobacillus), a genome-scale metabolic model of Lacticaseibacillus rhamnosus CASL: 3 reactions and 2 genes.
The model file names no subsystems; reactions are grouped by the subsystem or pathway that their identifiers have in BiGG, VMH, KEGG or MetaCyc, so a group may be only a fragment of its pathway.

1. 4-hydroxy-5-phenyltetrahydro-1,3-oxazin-2-one:NAD+ oxidoreductase, EC 1.1.1.1
   NAD + 4-Hydroxy-5-phenyltetrahydro-1,3-oxazin-2-one <=> NADH + H+ + 5-Phenyl-1,3-oxazinane-2,4-dione  (cytosol)
   Genes: 1078018_._5_._peg_._1676 or 1078018_._5_._peg_._893

2. alcophosphamide:NAD+ oxidoreductase, EC 1.1.1.1
   NADH + H+ + Aldophosphamide <=> NAD + Alcophosphamide  (cytosol)
   Genes: 1078018_._5_._peg_._1676 or 1078018_._5_._peg_._893

3. 2-phenyl-1,3-propanediol monocarbamate:NAD+ oxidoreductase, EC 1.1.1.1
   NAD + 2-Phenyl-1,3-propanediol monocarbamate <=> NADH + H+ + 3-Carbamoyl-2-phenylpropionaldehyde  (cytosol)
   Genes: 1078018_._5_._peg_._1676 or 1078018_._5_._peg_._893

Subsystem: Drug metabolism - cytochrome P450